One subsystem of Path2Models BMID000000141873, a genome-scale metabolic model of Staphylococcus aureus subsp. aureus M013: 5 reactions and 5 genes.
The model assigns no subsystems; reactions are grouped by the KEGG pathway of their KEGG reaction, so a group may be only a fragment of its pathway. Arrows are two-way because the pipeline did not curate directions.

- acetate + L-cysteine zwitterion <-> O-acetyl-L-serine zwitterion + hydrogen sulfide in the intracellular. O3-acetyl-L-serine:hydrogen-sulfide 2-amino-2-carboxyethyltransferase (EC 2.5.1.47, 2.5.1.49, 2.5.1.65, 4.2.99.8), encoded by M013TW_0106 or M013TW_0424 or M013TW_0485.
- CoA + O-acetyl-L-serine zwitterion <-> acetyl-CoA(4-) + L-serine in the intracellular. acetyl-CoA:L-serine O-acetyltransferase (EC 2.3.1.30), encoded by M013TW_0513.
- 3 H2O + 3 NADP(+) + hydrogen sulfide <-> 3 H(+) + 3 NADPH + HSO(3)(-) in the intracellular. hydrogen-sulfide:NADP+ oxidoreductase (EC 1.8.1.2, 1.8.2.2), encoded by M013TW_2598.
- 8 H(+) + 3 reduced ferredoxin + HSO(3)(-) <-> 3 oxidized ferredoxin + 3 H2O + hydrogen sulfide in the intracellular. Hydrogen-sulfide:ferredoxin oxidoreductase (EC 1.8.7.1), encoded by M013TW_2598.
- 3 H2O + hydrogen sulfide + an oxidized electron acceptor <-> 6 H(+) + AH2 + HSO(3)(-) in the intracellular. hydrogen-sulfide:acceptor oxidoreductase (EC 1.8.99.1), encoded by M013TW_2598.

Genes: M013TW_0106, M013TW_0424, M013TW_0485, M013TW_0513, M013TW_2598

Subsystem: Sulfur metabolism